One subsystem of AGORA2 Lachnospira multipara LB2003, a genome-scale metabolic model of Lachnospira multipara LB2003, version 2.01: 8 reactions and 9 genes.
Reactions are grouped by the subsystem they have in other AGORA2 strains.

reaction | equation | compartment | EC | gene rule | PMID
ATP phosphoribosyltransferase | ATP + 5-Phospho-alpha-D-ribose 1-diphosphate -> Diphosphate + 1-(5-Phosphoribosyl)-ATP | cytoplasm | 2.4.2.17 | T537_RS0101670 or (unknown gene and T537_RS0101665) | -
histidinol-phosphatase | H2O + L-Histidinol phosphate -> L-Histidinol + phosphate | cytoplasm | 3.1.3.15 | T537_RS0100845 | -
L-histidinol:NAD+ oxidoreductase | L-Histidinol + NAD+ <-> H+ + L-Histidinal + NADH | cytoplasm | - | T537_RS0101675 | -
L-histidinal:NAD+ oxidoreductase | H2O + L-Histidinal + NAD+ -> 2 H+ + L-histidine + NADH | cytoplasm | - | T537_RS0101675 | -
Histidinol-phosphate aminotransferase (EC 2.6.1.9) | 2-Oxoglutarate + L-Histidinol phosphate <-> L-glutamate + 3-(Imidazol-4-yl)-2-oxopropyl phosphate | cytoplasm | 2.6.1.9 | T537_RS0106775 and unknown gene | -
1-(5-phosphoribosyl)-5-[(5-phosphoribosylamino)methylideneamino)imidazole-4-carboxamide isomerase | 1-(5-Phosphoribosyl)-5-[(5-phosphoribosylamino)methylideneamino]imidazole-4-carboxamide <-> 5-[(5-phospho-1-deoxyribulos-1-ylamino)methylideneamino]-1-(5-phosphoribosyl)imidazole-4-carboxamide | cytoplasm | 5.3.1.16 | T537_RS0101685 | -
Imidazole-glycerol-3-phosphate synthase | L-glutamine + 5-[(5-phospho-1-deoxyribulos-1-ylamino)methylideneamino]-1-(5-phosphoribosyl)imidazole-4-carboxamide -> 5-Amino-1-(5-Phospho-D-ribosyl)imidazole-4-carboxamide + D-erythro-1-(Imidazol-4-yl)glycerol 3-phosphate + L-glutamate + H+ | cytoplasm | 2.4.2.- | T537_RS0109340 and T537_RS0109335 | -
imidazoleglycerol-phosphate dehydratase | D-erythro-1-(Imidazol-4-yl)glycerol 3-phosphate -> H2O + 3-(Imidazol-4-yl)-2-oxopropyl phosphate | cytoplasm | 4.2.1.19 | T537_RS0101680 | -

Genes: T537_RS0101670, T537_RS0101665, T537_RS0101675, T537_RS0100845, T537_RS0106775, T537_RS0109340, T537_RS0109335, T537_RS0101680, T537_RS0101685

Subsystem: Histidine metabolism